A KEGG organism pathway
Organism: Peptostreptococcus equinus (Prokaryotes > Bacteria > Clostridia > Peptostreptococcus)
The steps and any description are KEGG's general ones. This genome's genes are matched to them by orthology.

Reactions:
- Hydrogen sulfide => L-Cysteine. O-Acetyl-L-serine + Hydrogen sulfide <=> L-Cysteine + Acetate (R00897, EC 2.5.1.47). Catalysed by cysteine synthase: cysK (O0R46_00595).

This pathway is Sulfur cycle - Peptostreptococcus equinus.
KEGG pathway peb01320
Class: Pathway map

Modules complete in this genome:
- Cysteine biosynthesis, serine => cysteine (M00021)
